Model Exported from COBRA Toolbox (emilpaulitz/PCM): MetaCyc:ammonia assimilation cycle II
Organism: an organism or community that the file does not name
4 reactions and 4 genes.

- Adenosine 5-triphosphate + Glutamate + Ammonia => Adenosine 5-diphosphate + Orthophosphate + Glutamine + H+, proton in the chloroplast. Gln synthetase (EC 6.3.1.2), encoded by ATSus_1_5G35820.
- alpha-Ketoglutarate, 2-Oxoglutarate + Glutamine + 2 H+, proton + 2 Reduced ferredoxin => 2 Glutamate + 2 Oxidized ferredoxin in the chloroplast. L-glutamate:ferredoxin oxidoreductase (transaminating) (EC 1.4.7.1), encoded by ATSus_1_2G40180.
- alpha-Ketoglutarate, 2-Oxoglutarate + Glutamine + 2 H+, proton + 2 Reduced ferredoxin => 2 Glutamate + 2 Oxidized ferredoxin in the chloroplast. L-glutamate:ferredoxin oxidoreductase (transaminating) (EC 1.4.7.1), encoded by ATSus_1_5G13010.
- alpha-Ketoglutarate, 2-Oxoglutarate + Glutamine + 2 H+, proton + 2 Reduced ferredoxin => 2 Glutamate + 2 Oxidized ferredoxin in the chloroplast. L-glutamate:ferredoxin oxidoreductase (transaminating) (EC 1.4.7.1), encoded by ATSus_1_5G52260.